Gut microbiome atlas model msp_1787: Glycerophospholipid metabolism
Organism: Prevotella salivae (metagenomic species pangenome msp_1787)
9 reactions.
The model file names no subsystems; reactions are grouped by the subsystem or pathway that their identifiers have in BiGG, VMH, KEGG or MetaCyc, so a group may be only a fragment of its pathway.

reaction | equation | compartment | EC | gene rule | PMID
rxn00758: sn-Glycero-3-phosphocholine glycerophosphohydrolase | H2O + Glycerophosphocholine -> Glycerol-3-phosphate + Choline | cytosol | 3.1.4.2, 3.1.4.46 | - | -
rxn00616: sn-Glycerol-3-phosphate:(acceptor) 2-oxidoreductase | FAD + Glycerol-3-phosphate <-> Glycerone-phosphate + FADH2 | cytosol | 1.1.99.5 | - | -
rxn00611: sn-Glycerol-3-phosphate:NAD+ 2-oxidoreductase | NADH + H+ + Glycerone-phosphate -> NAD + Glycerol-3-phosphate | cytosol | 1.1.1.8, 1.1.1.94, 1.1.1.261 | - | -
rxn00621: CTP:sn-glycerol-3-phosphate cytidylyltransferase | CTP + Glycerol-3-phosphate <-> PPi + CDPglycerol | cytosol | 2.7.7.39 | - | -
rxn01073: sn-Glycero-3-phosphoethanolamine glycerophosphohydrolase | H2O + Glycerophosphoethanolamine -> Glycerol-3-phosphate + Aminoethanol | cytosol | 3.1.4.2, 3.1.4.46 | - | -
rxn01380: CTP:choline-phosphate cytidylyltransferase | CTP + Phosphocholine <-> PPi + CDPcholine | cytosol | 2.7.7.15 | - | -
rxn06080: Phosphatidylglycerophosphate phosphohydrolase | H2O + Phosphatidylglycerophosphate -> Phosphate + H+ + Phosphatidylglycerol | cytosol | 3.1.3.27 | - | -
rxn07267: cardiolipin synthase | 2 Phosphatidylglycerol <-> Glycerol + Cardiolipin | cytosol | 2.7.8.- | - | -
rxn06090: Phsophatidyl-L-serine carboxy-lyase | H+ + ps_BS -> CO2 + Phosphatidylethanolamine | cytosol | 4.1.1.65 | - | -